One subsystem of AGORA2 Enterococcus faecium E1007, a genome-scale metabolic model of Enterococcus faecium E1007, version 2.01: 101 reactions and 7 genes.

1. 2-methylpropionyl-ACPmalonyl-[acyl-carrier-protein] C-acyltransferase (decarboxylating), EC 2.3.1.41
   2-methylpropionyl-ACP,isobutyryl-ACP + H+ + Malonyl-[acyl-carrier protein] -> 4-methyl-3-oxo-pentanoyl-ACP + acyl carrier protein + CO2  (cytosol)
   Genes: OGO_RS05810 and OGO_RS05790

2. 4-methyl-3-oxo-pentanoyl-ACPNADP+ oxidoreductase, EC 1.1.1.100
   4-methyl-3-oxo-pentanoyl-ACP + H+ + NADPH <-> 4-methyl-3-hydroxy-pentanoyl-ACP + NADP+  (cytosol)
   Genes: OGO_RS05805 or OGO_RS13700

3. 3-methylbutanoyl-ACPmalonyl-[acyl-carrier-protein] C-acyltransferase (decarboxylating), EC 2.3.1.41
   3-methylbutanoyl-ACP,isovaleryl-ACP + H+ + Malonyl-[acyl-carrier protein] -> 5-methyl-3-oxo-hexanoyl-ACP + acyl carrier protein + CO2  (cytosol)
   Genes: OGO_RS05790 and OGO_RS05810

4. 5-methyl-3-oxo-hexanoyl-ACPNADP+ oxidoreductase, EC 1.1.1.100
   5-methyl-3-oxo-hexanoyl-ACP + H+ + NADPH <-> 5-methyl-3-hydroxy-hexanoyl-ACP + NADP+  (cytosol)
   Genes: OGO_RS13700 or OGO_RS05805

5. 5-methyl-3-hydroxy-hexanoyl-ACP hydro-lyase, EC 4.2.1.59
   5-methyl-3-hydroxy-hexanoyl-ACP -> 5-methyl-trans-hex-2-enoyl-ACP + H2O  (cytosol)

6. 5-methyl-trans-hex-2-enoyl-ACPNAD+ oxidoreductase (A-specific), EC 1.3.1.9
   5-methyl-trans-hex-2-enoyl-ACP + H+ + NADH -> 5-methyl-hexanoyl-ACP + NAD+  (cytosol)
   Genes: OGO_RS07430

7. 5-methyl-hexanoyl-ACPmalonyl-[acyl-carrier-protein] C-acyltransferase (decarboxylating), EC 2.3.1.41
   5-methyl-hexanoyl-ACP + H+ + Malonyl-[acyl-carrier protein] -> 7-methyl-3-oxo-octanoyl-ACP + acyl carrier protein + CO2  (cytosol)
   Genes: OGO_RS05810 and OGO_RS05790

8. 7-methyl-3-oxo-octanoyl-ACPNADP+ oxidoreductase, EC 1.1.1.100
   7-methyl-3-oxo-octanoyl-ACP + H+ + NADPH <-> 7-methyl-3-hydroxy-octanoyl-ACP + NADP+  (cytosol)
   Genes: OGO_RS05805 or OGO_RS13700

9. 7-methyl-3-hydroxy-octanoyl-ACP hydro-lyase, EC 4.2.1.59
   7-methyl-3-hydroxy-octanoyl-ACP -> 7-methyl-trans-oct-2-enoyl-ACP + H2O  (cytosol)

10. 7-methyl-trans-oct-2-enoyl-ACPNAD+ oxidoreductase (A-specific), EC 1.3.1.9
   7-methyl-trans-oct-2-enoyl-ACP + H+ + NADH -> 7-methyl-octanoyl-ACP + NAD+  (cytosol)
   Genes: OGO_RS07430

11. 7-methyl-octanoyl-ACPmalonyl-[acyl-carrier-protein] C-acyltransferase (decarboxylating), EC 2.3.1.41
   7-methyl-octanoyl-ACP + H+ + Malonyl-[acyl-carrier protein] -> 9-methyl-3-oxo-decanoyl-ACP + acyl carrier protein + CO2  (cytosol)
   Genes: OGO_RS05810 and OGO_RS05790

12. 9-methyl-3-oxo-decanoyl-ACPNADP+ oxidoreductase, EC 1.1.1.100
   9-methyl-3-oxo-decanoyl-ACP + H+ + NADPH <-> 9-methyl-3-hydroxy-decanoyl-ACP + NADP+  (cytosol)
   Genes: OGO_RS05805 or OGO_RS13700

13. 9-methyl-3-hydroxy-decanoyl-ACP hydro-lyase, EC 4.2.1.59
   9-methyl-3-hydroxy-decanoyl-ACP -> 9-methyl-trans-dec-2-enoyl-ACP + H2O  (cytosol)

14. 9-methyl-trans-dec-2-enoyl-ACPNAD+ oxidoreductase (A-specific), EC 1.3.1.9
   9-methyl-trans-dec-2-enoyl-ACP + H+ + NADH -> 9-methyl-decanoyl-ACP + NAD+  (cytosol)
   Genes: OGO_RS07430

15. 9-methyl-decanoyl-ACPmalonyl-[acyl-carrier-protein] C-acyltransferase (decarboxylating), EC 2.3.1.41
   9-methyl-decanoyl-ACP + H+ + Malonyl-[acyl-carrier protein] -> 11-methyl-3-oxo-dodecanoyl-ACP + acyl carrier protein + CO2  (cytosol)
   Genes: OGO_RS05810 and OGO_RS05790

16. 11-methyl-3-oxo-dodecanoyl-ACPNADP+ oxidoreductase, EC 1.1.1.100
   11-methyl-3-oxo-dodecanoyl-ACP + H+ + NADPH <-> 11-methyl-3-hydroxy-dodecanoyl-ACP + NADP+  (cytosol)
   Genes: OGO_RS05805 or OGO_RS13700

17. 11-methyl-3-hydroxy-dodecanoyl-ACP hydro-lyase, EC 4.2.1.59
   11-methyl-3-hydroxy-dodecanoyl-ACP -> 11-methyl-trans-dodec-2-enoyl-ACP + H2O  (cytosol)

18. 11-methyl-trans-dodec-2-enoyl-ACPNAD+ oxidoreductase (A-specific), EC 1.3.1.9
   11-methyl-trans-dodec-2-enoyl-ACP + H+ + NADH -> 11-methyl-dodecanoyl-ACP + NAD+  (cytosol)
   Genes: OGO_RS07430

19. 11-methyl-dodecanoyl-ACPmalonyl-[acyl-carrier-protein] C-acyltransferase (decarboxylating), EC 2.3.1.41
   11-methyl-dodecanoyl-ACP + H+ + Malonyl-[acyl-carrier protein] -> 13-methyl-3-oxo-tetra-decanoyl-ACP + acyl carrier protein + CO2  (cytosol)
   Genes: OGO_RS05810 and OGO_RS05790

20. 13-methyl-3-oxo-tetra-decanoyl-ACPNADP+ oxidoreductase, EC 1.1.1.100
   13-methyl-3-oxo-tetra-decanoyl-ACP + H+ + NADPH <-> 13-methyl-3-hydroxy-tetra-decanoyl-ACP + NADP+  (cytosol)
   Genes: OGO_RS05805 or OGO_RS13700

21. 13-methyl-3-hydroxy-tetra-decanoyl-ACP hydro-lyase, EC 4.2.1.59
   13-methyl-3-hydroxy-tetra-decanoyl-ACP -> 13-methyl-trans-tetra-dec-2-enoyl-ACP + H2O  (cytosol)

22. 13-methyl-trans-tetra-dec-2-enoyl-ACPNAD+ oxidoreductase (A-specific), EC 1.3.1.9
   13-methyl-trans-tetra-dec-2-enoyl-ACP + H+ + NADH -> 13-methyl-tetra-decanoyl-ACP + NAD+  (cytosol)
   Genes: OGO_RS07430

23. 13-methyl-tetra-decanoyl-ACPmalonyl-[acyl-carrier-protein] C-acyltransferase (decarboxylating), EC 2.3.1.41
   13-methyl-tetra-decanoyl-ACP + H+ + Malonyl-[acyl-carrier protein] -> 15-methyl-3-oxo-hexa-decanoyl-ACP + acyl carrier protein + CO2  (cytosol)
   Genes: OGO_RS05810 and OGO_RS05790

24. 15-methyl-3-oxo-hexa-decanoyl-ACPNADP+ oxidoreductase, EC 1.1.1.100
   15-methyl-3-oxo-hexa-decanoyl-ACP + H+ + NADPH <-> 15-methyl-3-hydroxy-hexa-decanoyl-ACP + NADP+  (cytosol)
   Genes: OGO_RS05805 or OGO_RS13700

25. 15-methyl-3-hydroxy-hexa-decanoyl-ACP hydro-lyase, EC 4.2.1.59
   15-methyl-3-hydroxy-hexa-decanoyl-ACP -> 15-methyl-trans-hexa-dec-2-enoyl-ACP + H2O  (cytosol)

26. 15-methyl-trans-hexa-dec-2-enoyl-ACPNAD+ oxidoreductase (A-specific), EC 1.3.1.9
   15-methyl-trans-hexa-dec-2-enoyl-ACP + H+ + NADH -> 15-methyl-hexa-decanoyl-ACP + NAD+  (cytosol)
   Genes: OGO_RS07430

27. 4-methyl-3-oxo-hexanoyl-ACPmalonyl-[acyl-carrier-protein] C-acyltransferase (decarboxylating), EC 2.3.1.41
   2-methylbutanoyl-ACP,2-methylbutyryl-ACP + H+ + Malonyl-[acyl-carrier protein] -> 4-methyl-3-oxo-hexanoyl-ACP + acyl carrier protein + CO2  (cytosol)
   Genes: OGO_RS05790 and OGO_RS05810

28. 4-methyl-3-oxo-hexanoyl-ACPNADP+ oxidoreductase, EC 1.1.1.100
   4-methyl-3-oxo-hexanoyl-ACP + H+ + NADPH <-> 4-methyl-3-hydroxy-hexanoyl-ACP + NADP+  (cytosol)
   Genes: OGO_RS05805 or OGO_RS13700

29. 4-methyl-3-hydroxy-hexanoyl-ACP hydro-lyase, EC 4.2.1.59
   4-methyl-3-hydroxy-hexanoyl-ACP -> 4-methyl-trans-hex-2-enoyl-ACP + H2O  (cytosol)

30. 4-methyl-trans-hex-2-enoyl-ACPNAD+ oxidoreductase (A-specific), EC 1.3.1.9
   4-methyl-trans-hex-2-enoyl-ACP + H+ + NADH -> 4-methyl-hexanoyl-ACP + NAD+  (cytosol)
   Genes: OGO_RS07430

31. 4-methyl-hexanoyl-ACPmalonyl-[acyl-carrier-protein] C-acyltransferase (decarboxylating), EC 2.3.1.41
   4-methyl-hexanoyl-ACP + H+ + Malonyl-[acyl-carrier protein] -> 6-methyl-3-oxo-octanoyl-ACP + acyl carrier protein + CO2  (cytosol)
   Genes: OGO_RS05810 and OGO_RS05790

32. 6-methyl-3-oxo-octanoyl-ACPNADP+ oxidoreductase, EC 1.1.1.100
   6-methyl-3-oxo-octanoyl-ACP + H+ + NADPH <-> 6-methyl-3-hydroxy-octanoyl-ACP + NADP+  (cytosol)
   Genes: OGO_RS05805 or OGO_RS13700

33. 6-methyl-3-hydroxy-octanoyl-ACP hydro-lyase, EC 4.2.1.59
   6-methyl-3-hydroxy-octanoyl-ACP -> 6-methyl-trans-oct-2-enoyl-ACP + H2O  (cytosol)

34. 6-methyl-trans-oct-2-enoyl-ACPNAD+ oxidoreductase (A-specific), EC 1.3.1.9
   6-methyl-trans-oct-2-enoyl-ACP + H+ + NADH -> 6-methyl-octanoyl-ACP + NAD+  (cytosol)
   Genes: OGO_RS07430

35. 6-methyl-octanoyl-ACPmalonyl-[acyl-carrier-protein] C-acyltransferase (decarboxylating), EC 2.3.1.41
   6-methyl-octanoyl-ACP + H+ + Malonyl-[acyl-carrier protein] -> 8-methyl-3-oxo-decanoyl-ACP + acyl carrier protein + CO2  (cytosol)
   Genes: OGO_RS05790 and OGO_RS05810

36. 8-methyl-3-oxo-decanoyl-ACPNADP+ oxidoreductase, EC 1.1.1.100
   8-methyl-3-oxo-decanoyl-ACP + H+ + NADPH <-> 8-methyl-3-hydroxy-decanoyl-ACP + NADP+  (cytosol)
   Genes: OGO_RS13700 or OGO_RS05805

37. 8-methyl-3-hydroxy-decanoyl-ACP hydro-lyase, EC 4.2.1.59
   8-methyl-3-hydroxy-decanoyl-ACP -> 8-methyl-trans-dec-2-enoyl-ACP + H2O  (cytosol)

38. 8-methyl-trans-dec-2-enoyl-ACPNAD+ oxidoreductase (A-specific), EC 1.3.1.9
   8-methyl-trans-dec-2-enoyl-ACP + H+ + NADH -> 8-methyl-decanoyl-ACP + NAD+  (cytosol)
   Genes: OGO_RS07430

39. 8-methyl-decanoyl-ACPmalonyl-[acyl-carrier-protein] C-acyltransferase (decarboxylating), EC 2.3.1.41
   8-methyl-decanoyl-ACP + H+ + Malonyl-[acyl-carrier protein] -> 10-methyl-3-oxo-dodecanoyl-ACP + acyl carrier protein + CO2  (cytosol)
   Genes: OGO_RS05810 and OGO_RS05790

40. 10-methyl-3-oxo-dodecanoyl-ACPNADP+ oxidoreductase, EC 1.1.1.100
   10-methyl-3-oxo-dodecanoyl-ACP + H+ + NADPH <-> 10-methyl-3-hydroxy-dodecanoyl-ACP + NADP+  (cytosol)
   Genes: OGO_RS13700 or OGO_RS05805

41. 10-methyl-3-hydroxy-dodecanoyl-ACP hydro-lyase, EC 4.2.1.59
   10-methyl-3-hydroxy-dodecanoyl-ACP -> 10-methyl-trans-dodec-2-enoyl-ACP + H2O  (cytosol)

42. 10-methyl-trans-dodec-2-enoyl-ACPNAD+ oxidoreductase (A-specific), EC 1.3.1.9
   10-methyl-trans-dodec-2-enoyl-ACP + H+ + NADH -> 10-methyl-dodecanoyl-ACP + NAD+  (cytosol)
   Genes: OGO_RS07430

43. 10-methyl-dodecanoyl-ACPmalonyl-[acyl-carrier-protein] C-acyltransferase (decarboxylating), EC 2.3.1.41
   10-methyl-dodecanoyl-ACP + H+ + Malonyl-[acyl-carrier protein] -> 12-methyl-3-oxo-tetra-decanoyl-ACP + acyl carrier protein + CO2  (cytosol)
   Genes: OGO_RS05810 and OGO_RS05790

44. 12-methyl-3-oxo-tetra-decanoyl-ACPNADP+ oxidoreductase, EC 1.1.1.100
   12-methyl-3-oxo-tetra-decanoyl-ACP + H+ + NADPH <-> 12-methyl-3-hydroxy-tetra-decanoyl-ACP + NADP+  (cytosol)
   Genes: OGO_RS13700 or OGO_RS05805

45. 12-methyl-3-hydroxy-tetra-decanoyl-ACP hydro-lyase, EC 4.2.1.59
   12-methyl-3-hydroxy-tetra-decanoyl-ACP -> 12-methyl-trans-tetra-dec-2-enoyl-ACP + H2O  (cytosol)

46. 12-methyl-trans-tetra-dec-2-enoyl-ACPNAD+ oxidoreductase (A-specific), EC 1.3.1.9
   12-methyl-trans-tetra-dec-2-enoyl-ACP + H+ + NADH -> 12-methyl-tetra-decanoyl-ACP + NAD+  (cytosol)
   Genes: OGO_RS07430

47. 12-methyl-tetra-decanoyl-ACPmalonyl-[acyl-carrier-protein] C-acyltransferase (decarboxylating), EC 2.3.1.41
   12-methyl-tetra-decanoyl-ACP + H+ + Malonyl-[acyl-carrier protein] -> 14-methyl-3-oxo-hexa-decanoyl-ACP + acyl carrier protein + CO2  (cytosol)
   Genes: OGO_RS05790 and OGO_RS05810

48. 14-methyl-3-oxo-hexa-decanoyl-ACPNADP+ oxidoreductase, EC 1.1.1.100
   14-methyl-3-oxo-hexa-decanoyl-ACP + H+ + NADPH <-> 14-methyl-3-hydroxy-hexa-decanoyl-ACP + NADP+  (cytosol)
   Genes: OGO_RS13700 or OGO_RS05805

49. 14-methyl-3-hydroxy-hexa-decanoyl-ACP hydro-lyase, EC 4.2.1.59
   14-methyl-3-hydroxy-hexa-decanoyl-ACP -> 14-methyl-trans-hexa-dec-2-enoyl-ACP + H2O  (cytosol)

50. 14-methyl-trans-hexa-dec-2-enoyl-ACPNAD+ oxidoreductase (A-specific), EC 1.3.1.9
   14-methyl-trans-hexa-dec-2-enoyl-ACP + H+ + NADH -> 14-methyl-hexa-decanoyl-ACP + NAD+  (cytosol)
   Genes: OGO_RS07430

51. enoyl-[acyl-carrier-protein] reductase (NADH) (n-C10:0), EC 1.3.1.9
   H+ + NADH + trans-Dec-2-enoyl-[acyl-carrier protein] -> Decanoyl-ACP (n-C10:0ACP) + NAD+  (cytosol)
   Genes: OGO_RS07430

52. 3-oxoacyl-[acyl-carrier-protein] synthase (n-C12:0), EC 2.3.1.41
   Decanoyl-ACP (n-C10:0ACP) + H+ + Malonyl-[acyl-carrier protein] -> 3-Oxododecanoyl-[acyl-carrier protein] + acyl carrier protein + CO2  (cytosol)
   Genes: OGO_RS05790 and OGO_RS05810

53. 3-oxoacyl-[acyl-carrier-protein] reductase (n-C12:0), EC 1.1.1.100
   3-Oxododecanoyl-[acyl-carrier protein] + H+ + NADPH <-> (R)-3-Hydroxydodecanoyl-[acyl-carrier protein] + NADP+  (cytosol)
   Genes: OGO_RS05805 or OGO_RS13700

54. 10-methyl-trans-undec-2-enoyl-ACPNAD+ oxidoreductase (A-specific), EC 1.3.1.9
   10-methyl-trans-undec-2-enoyl-ACP + H+ + NADH -> 10-methyl-undecanoyl-ACP + NAD+  (cytosol)
   Genes: OGO_RS07430

55. 10-methyl-undecanoyl-ACPmalonyl-[acyl-carrier-protein] C-acyltransferase (decarboxylating), EC 2.3.1.41
   10-methyl-undecanoyl-ACP + H+ + Malonyl-[acyl-carrier protein] -> 12-methyl-3-oxo-tridecanoyl-ACP + acyl carrier protein + CO2  (cytosol)
   Genes: OGO_RS05790 and OGO_RS05810

56. 12-methyl-3-oxo-tridecanoyl-ACPNADP+ oxidoreductase, EC 1.1.1.100
   12-methyl-3-oxo-tridecanoyl-ACP + H+ + NADPH <-> 12-methyl-3-hydroxy-tridecanoyl-ACP + NADP+  (cytosol)
   Genes: OGO_RS13700 or OGO_RS05805

57. enoyl-[acyl-carrier-protein] reductase (NADH) (n-C12:0), EC 1.3.1.9
   H+ + NADH + trans-Dodec-2-enoyl-[acyl-carrier protein] -> Dodecanoyl-ACP (n-C12:0ACP) + NAD+  (cytosol)
   Genes: OGO_RS07430

58. 3-oxoacyl-[acyl-carrier-protein] synthase (n-C14:0), EC 2.3.1.41
   Dodecanoyl-ACP (n-C12:0ACP) + H+ + Malonyl-[acyl-carrier protein] -> 3-Oxotetradecanoyl-[acyl-carrier protein] + acyl carrier protein + CO2  (cytosol)
   Genes: OGO_RS05810 and OGO_RS05790

59. 3-oxoacyl-[acyl-carrier-protein] reductase (n-C14:0), EC 1.1.1.100
   3-Oxotetradecanoyl-[acyl-carrier protein] + H+ + NADPH <-> (R)-3-Hydroxytetradecanoyl-[acyl-carrier protein] + NADP+  (cytosol)
   Genes: OGO_RS05805 or OGO_RS13700

60. 12-methyl-trans-tridec-2-enoyl-ACPNAD+ oxidoreductase (A-specific), EC 1.3.1.9
   12-methyl-trans-tridec-2-enoyl-ACP + H+ + NADH -> 12-methyl-tridecanoyl-ACP + NAD+  (cytosol)
   Genes: OGO_RS07430

61. 12-methyl-tridecanoyl-ACPmalonyl-[acyl-carrier-protein] C-acyltransferase (decarboxylating), EC 2.3.1.41
   12-methyl-tridecanoyl-ACP + H+ + Malonyl-[acyl-carrier protein] -> 14-methyl-3-oxo-pentadecanoyl-ACP + acyl carrier protein + CO2  (cytosol)
   Genes: OGO_RS05810 and OGO_RS05790

62. 14-methyl-3-oxo-pentadecanoyl-ACPNADP+ oxidoreductase, EC 1.1.1.100
   14-methyl-3-oxo-pentadecanoyl-ACP + H+ + NADPH <-> 14-methyl-3-hydroxy-pentadecanoyl-ACP + NADP+  (cytosol)
   Genes: OGO_RS05805 or OGO_RS13700

63. enoyl-[acyl-carrier-protein] reductase (NADH) (n-C14:0), EC 1.3.1.9
   H+ + NADH + trans-Tetradec-2-enoyl-[acyl-carrier protein] -> Myristoyl-ACP (n-C14:0ACP) + NAD+  (cytosol)
   Genes: OGO_RS07430

64. 3-oxoacyl-[acyl-carrier-protein] synthase (n-C16:0), EC 2.3.1.41
   H+ + Malonyl-[acyl-carrier protein] + Myristoyl-ACP (n-C14:0ACP) -> 3-Oxohexadecanoyl-[acyl-carrier protein] + acyl carrier protein + CO2  (cytosol)
   Genes: OGO_RS05790 and OGO_RS05810

65. 3-oxoacyl-[acyl-carrier-protein] reductase (n-C16:0), EC 1.1.1.100
   3-Oxohexadecanoyl-[acyl-carrier protein] + H+ + NADPH <-> R-3-hydroxypalmitoyl-[acyl-carrier protein] + NADP+  (cytosol)
   Genes: OGO_RS13700 or OGO_RS05805

66. 14-methyl-trans-pentadec-2-enoyl-ACPNAD+ oxidoreductase (A-specific), EC 1.3.1.9
   14-methyl-trans-pentadec-2-enoyl-ACP + H+ + NADH -> 14-methyl-pentadecanoyl-ACP + NAD+  (cytosol)
   Genes: OGO_RS07430

67. enoyl-[acyl-carrier-protein] reductase (NADH) (n-C16:0), EC 1.3.1.9
   H+ + NADH + trans-Hexadec-2-enoyl-[acyl-carrier protein] -> NAD+ + Palmitoyl-ACP (n-C16:0ACP)  (cytosol)
   Genes: OGO_RS07430

68. 3-oxoacyl-[acyl-carrier-protein] synthase (n-C18:0), EC 2.3.1.41
   H+ + Malonyl-[acyl-carrier protein] + Palmitoyl-ACP (n-C16:0ACP) -> 3-Oxooctadecanoyl-[acyl-carrier protein] + acyl carrier protein + CO2  (cytosol)
   Genes: OGO_RS05790 and OGO_RS05810

69. 3-oxoacyl-[acyl-carrier-protein] reductase (n-C18:0), EC 1.1.1.100
   3-Oxooctadecanoyl-[acyl-carrier protein] + H+ + NADPH <-> (R)-3-Hydroxyoctadecanoyl-[acyl-carrier protein] + NADP+  (cytosol)
   Genes: OGO_RS13700 or OGO_RS05805

70. enoyl-[acyl-carrier-protein] reductase (NADH) (n-C18:0), EC 1.3.1.9
   H+ + NADH + trans-octadec-2-enoyl-[acyl-carrier protein] -> NAD+ + Octadecanoyl-ACP (n-C18:0ACP)  (cytosol)
   Genes: OGO_RS07430

71. enoyl-[acyl-carrier-protein] reductase (NADH) (n-C4:0), EC 1.3.1.9
   But-2-enoyl-[acyl-carrier protein] + H+ + NADH -> Butyryl-ACP (n-C4:0ACP) + NAD+  (cytosol)
   Genes: OGO_RS07430

72. 3-oxoacyl-[acyl-carrier-protein] synthase (n-C6:0), EC 2.3.1.41
   Butyryl-ACP (n-C4:0ACP) + H+ + Malonyl-[acyl-carrier protein] -> 3-Oxohexanoyl-[acyl-carrier protein] + acyl carrier protein + CO2  (cytosol)
   Genes: OGO_RS05790 and OGO_RS05810

73. 3-oxoacyl-[acyl-carrier-protein] reductase (n-C6:0), EC 1.1.1.100
   3-Oxohexanoyl-[acyl-carrier protein] + H+ + NADPH <-> (R)-3-Hydroxyhexanoyl-[acyl-carrier protein] + NADP+  (cytosol)
   Genes: OGO_RS05805 or OGO_RS13700

74. 4-methyl-trans-pent-2-enoyl-ACPNAD+ oxidoreductase (A-specific), EC 1.3.1.9
   4-methyl-trans-pent-2-enoyl-ACP + H+ + NADH -> 4-methyl-pentanoyl-ACP + NAD+  (cytosol)
   Genes: OGO_RS07430

75. 4-methyl-pentanoyl-ACPmalonyl-[acyl-carrier-protein] C-acyltransferase (decarboxylating), EC 2.3.1.41
   4-methyl-pentanoyl-ACP + H+ + Malonyl-[acyl-carrier protein] -> 6-methyl-3-oxo-heptanoyl-ACP + acyl carrier protein + CO2  (cytosol)
   Genes: OGO_RS05810 and OGO_RS05790

76. 6-methyl-3-oxo-heptanoyl-ACPNADP+ oxidoreductase, EC 1.1.1.100
   6-methyl-3-oxo-heptanoyl-ACP + H+ + NADPH <-> 6-methyl-3-hydroxy-heptanoyl-ACP + NADP+  (cytosol)
   Genes: OGO_RS05805 or OGO_RS13700

77. enoyl-[acyl-carrier-protein] reductase (NADH) (n-C6:0), EC 1.3.1.9
   H+ + NADH + trans-Hex-2-enoyl-[acyl-carrier protein] -> Hexanoyl-ACP (n-C6:0ACP) + NAD+  (cytosol)
   Genes: OGO_RS07430

78. 3-oxoacyl-[acyl-carrier-protein] synthase (n-C8:0), EC 2.3.1.41
   H+ + Hexanoyl-ACP (n-C6:0ACP) + Malonyl-[acyl-carrier protein] -> 3-Oxooctanoyl-[acyl-carrier protein] + acyl carrier protein + CO2  (cytosol)
   Genes: OGO_RS05810 and OGO_RS05790

79. 3-oxoacyl-[acyl-carrier-protein] reductase (n-C8:0), EC 1.1.1.100
   3-Oxooctanoyl-[acyl-carrier protein] + H+ + NADPH <-> (R)-3-Hydroxyoctanoyl-[acyl-carrier protein] + NADP+  (cytosol)
   Genes: OGO_RS05805 or OGO_RS13700

80. 6-methyl-trans-hept-2-enoyl-ACPNAD+ oxidoreductase (A-specific), EC 1.3.1.9
   6-methyl-trans-hept-2-enoyl-ACP + H+ + NADH -> 6-methyl-heptanoyl-ACP + NAD+  (cytosol)
   Genes: OGO_RS07430

81. 6-methyl-heptanoyl-ACPmalonyl-[acyl-carrier-protein] C-acyltransferase (decarboxylating), EC 2.3.1.41
   6-methyl-heptanoyl-ACP + H+ + Malonyl-[acyl-carrier protein] -> 8-methyl-3-oxo-nonanoyl-ACP + acyl carrier protein + CO2  (cytosol)
   Genes: OGO_RS05790 and OGO_RS05810

82. 8-methyl-3-oxo-nonanoyl-ACPNADP+ oxidoreductase, EC 1.1.1.100
   8-methyl-3-oxo-nonanoyl-ACP + H+ + NADPH <-> 8-methyl-3-hydroxy-nonanoyl-ACP + NADP+  (cytosol)
   Genes: OGO_RS13700 or OGO_RS05805

83. enoyl-[acyl-carrier-protein] reductase (NADH) (n-C8:0), EC 1.3.1.9
   H+ + NADH + trans-Oct-2-enoyl-[acyl-carrier protein] -> NAD+ + Octanoyl-ACP (n-C8:0ACP)  (cytosol)
   Genes: OGO_RS07430

84. 3-oxoacyl-[acyl-carrier-protein] synthase (n-C10:0), EC 2.3.1.41
   H+ + Malonyl-[acyl-carrier protein] + Octanoyl-ACP (n-C8:0ACP) -> 3-Oxodecanoyl-[acyl-carrier protein] + acyl carrier protein + CO2  (cytosol)
   Genes: OGO_RS05790 and OGO_RS05810

85. 3-oxoacyl-[acyl-carrier-protein] reductase (n-C10:0), EC 1.1.1.100
   3-Oxodecanoyl-[acyl-carrier protein] + H+ + NADPH <-> (R)-3-Hydroxydecanoyl-[acyl-carrier protein] + NADP+  (cytosol)
   Genes: OGO_RS05805 or OGO_RS13700

86. 8-methyl-trans-non-2-enoyl-ACPNAD+ oxidoreductase (A-specific), EC 1.3.1.9
   8-methyl-trans-non-2-enoyl-ACP + H+ + NADH -> 8-methyl-nonanoyl-ACP + NAD+  (cytosol)
   Genes: OGO_RS07430

87. 8-methyl-nonanoyl-ACPmalonyl-[acyl-carrier-protein] C-acyltransferase (decarboxylating), EC 2.3.1.41
   8-methyl-nonanoyl-ACP + H+ + Malonyl-[acyl-carrier protein] -> 10-methyl-3-oxo-undecanoyl-ACP + acyl carrier protein + CO2  (cytosol)
   Genes: OGO_RS05790 and OGO_RS05810

88. 10-methyl-3-oxo-undecanoyl-ACPNADP+ oxidoreductase, EC 1.1.1.100
   10-methyl-3-oxo-undecanoyl-ACP + H+ + NADPH <-> 10-methyl-3-hydroxy-undecanoyl-ACP + NADP+  (cytosol)
   Genes: OGO_RS05805 or OGO_RS13700

89. Fatty-Acid- Coenzyme A Ligase (Tetradecanoate), EC 6.2.1.3
   ATP + CoA + tetradecanoate (n-C14:0) -> AMP + Diphosphate + Tetradecanoyl-CoA (n-C14:0CoA)  (cytosol)
   Genes: OGO_RS16830 or OGO_RS16835

90. C160 Fatty Acid Activation, EC 6.2.1.3
   ATP + CoA + Hexadecanoate (n-C16:0) -> AMP + Palmitoyl-CoA (n-C16:0CoA) + Diphosphate  (cytosol)
   Genes: OGO_RS16830 or OGO_RS16835

91. Fatty-Acid- Coenzyme A Ligase (Hexadecenoate)
   ATP + CoA + Hexadecenoate (n-C16:1) <-> AMP + Hexadecenoyl-CoA (n-C16:1CoA) + Diphosphate  (cytosol)
   Genes: OGO_RS16830 or OGO_RS16835

92. C180 Fatty Acid Activation, EC 6.2.1.3
   ATP + CoA + octadecanoate (n-C18:0) -> AMP + Diphosphate + Stearoyl-CoA (n-C18:0CoA)  (cytosol)
   Genes: OGO_RS16835 or OGO_RS16830

93. C181 Fatty Acid Activation, EC 6.2.1.3
   ATP + CoA + octadecenoate (n-C18:1) -> AMP + Octadecenoyl-CoA (n-C18:1CoA) + Diphosphate  (cytosol)
   Genes: OGO_RS16835 or OGO_RS16830

94. fatty-acid--CoA ligase (ANTEISO15), EC 6.2.1.3
   ATP + CoA + Fatty acid (Anteiso-C15:0) <-> fa4coa,Anteiso-C15:0 CoA Anteisopentadecanoyl-CoA + AMP + Diphosphate  (cytosol)
   Genes: OGO_RS16835 or OGO_RS16830

95. fatty-acid--CoA ligase (ANTEISO17), EC 6.2.1.3
   ATP + CoA + Fatty acid (Anteiso-C17:0) <-> fa12coa,Anteiso-C17:0 CoA Anteisoheptadecanoyl-CoA + AMP + Diphosphate  (cytosol)
   Genes: OGO_RS16835 or OGO_RS16830

96. fatty-acid--CoA ligase (ISO14), EC 6.2.1.3
   ATP + CoA + Fatty acid (Iso-C14:0) <-> AMP + fa1coa,Iso-C14:0 CoA Isotetradecanoyl-CoA + Diphosphate  (cytosol)
   Genes: OGO_RS16830 or OGO_RS16835

97. fatty-acid--CoA ligase (ISO15), EC 6.2.1.3
   ATP + CoA + Fatty acid (Iso-C15:0) <-> AMP + fa3coa,Iso-C15:0 CoA Isopentadecanoyl-CoA + Diphosphate  (cytosol)
   Genes: OGO_RS16835 or OGO_RS16830

98. fatty-acid--CoA ligase (ISO16), EC 6.2.1.3
   ATP + CoA + Fatty acid (iso-C16:0) <-> AMP + fa6coa,Iso-C16:0 CoA Isohexadecanoyl-CoA + Diphosphate  (cytosol)
   Genes: OGO_RS16835 or OGO_RS16830

99. fatty-acid--CoA ligase (ISO17), EC 6.2.1.3
   ATP + CoA + Fatty acid (Iso-C17:0) <-> AMP + fa11coa, Iso-C17:0 CoA Isoheptadecanoyl-CoA + Diphosphate  (cytosol)
   Genes: OGO_RS16830 or OGO_RS16835

100. beta-ketoacyl-ACP synthase, EC 2.3.1.41
   Acetyl-ACP + H+ + Malonyl-[acyl-carrier protein] -> acyl carrier protein + Acetoacetyl-ACP + CO2  (cytosol)
   Genes: OGO_RS05810 and OGO_RS05790

101. 3-oxoacyl-[acyl-carrier-protein] reductase (n-C4:0), EC 1.1.1.100
   Acetoacetyl-ACP + H+ + NADPH <-> (3R)-3-Hydroxyacyl-[acyl-carrier protein] + NADP+  (cytosol)
   Genes: OGO_RS13700 or OGO_RS05805

Genes: OGO_RS05805, OGO_RS13700, OGO_RS05790, OGO_RS05810, OGO_RS07430, OGO_RS16830, OGO_RS16835

Subsystem: Fatty acid synthesis